Phenylalanine metabolism in Saccharomyces cerevisiae S288C
Subsystem of The Consensus Genome-Scale Metabolic Model of Yeast (sys-bio/temp-biomodels), a genome-scale metabolic model of Saccharomyces cerevisiae S288C. It holds 8 reactions and 11 genes.
The model file names no subsystems; reactions are grouped by the subsystem or pathway that their identifiers have in BiGG, VMH, KEGG or MetaCyc, so a group may be only a fragment of its pathway.

1. aldehyde dehydrogenase (2-phenylethanol, NAD), EC 1.1.1.1
   H+ + NADH + phenylacetaldehyde → 2-phenylethanol + NAD  (mitochondrion)
   Genes: ADH4 or ADH3
   KEGG R02611; MetaNetX MNXR95722

2. phenylalanine transaminase, EC 2.6.1.39, 2.6.1.57
   2-oxoglutarate + L-phenylalanine ⇌ keto-phenylpyruvate + L-glutamate  (cytoplasm)
   Genes: ARO8
   KEGG R00694; MetaNetX MNXR126234
   Note: NOTES: MetaNetX ID curated (PR #220)

3. phenylpyruvate decarboxylase, EC 4.1.1.43
   H+ + keto-phenylpyruvate → CO2 + phenylacetaldehyde  (cytoplasm)
   Genes: ARO10
   KEGG R01377; MetaNetX MNXR125761
   Note: NOTES: MetaNetX ID curated (PR #220)

4. aldehyde dehydrogenase (2-phenylethanol, NAD), EC 1.1.1.-, 1.1.1.1, 1.1.1.284
   H+ + NADH + phenylacetaldehyde → 2-phenylethanol + NAD  (cytoplasm)
   Genes: ADH5 or SFA1 or ADH1
   KEGG R02611; MetaNetX MNXR95722

5. aldehyde dehydrogenase (phenylacetaldehyde, NAD), EC 1.2.1.3
   H2O + NAD + phenylacetaldehyde → 2 H+ + NADH + phenylacetic acid  (cytoplasm)
   Genes: ALD3 or ALD2
   KEGG R02536; MetaNetX MNXR95743

6. 2-phenylacetamide amidohydrolase, EC 3.5.1.4
   H2O + 2-Phenylacetamide ⇌ ammonium + phenylacetic acid  (cytoplasm)
   Genes: AMD2
   KEGG R02540; MetaNetX MNXR95813
   Note: NOTES: added after new annotation (PR #142)

7. R06790
   H+ + phenylacetic acid → 4-hydroxyphenyl acetate  (cytoplasm)
   KEGG R06790; MetaNetX MNXR139469
   Note: NOTES: metabolites observed in metabolomics data (PR #156) | MetaNetX ID curated (PR #220)

8. phenylalanine transaminase, EC 2.6.1.58, 2.6.1.7
   L-phenylalanine + pyruvate ⇌ keto-phenylpyruvate + L-alanine  (cytoplasm)
   Genes: ARO9
   KEGG R00692; MetaNetX MNXR125716
   Note: NOTES: MetaNetX ID curated (PR #220) | KEGG ID curated (PR #220)

Genes: ADH5, SFA1, ADH1, ADH4, ADH3, ALD3, ALD2, ARO8, ARO10, ARO9, AMD2